One subsystem of iMM904 (lolmomarchal/BMI_206_project), a genome-scale metabolic model of Saccharomyces cerevisiae S288C: 24 reactions and 13 genes.

- water + NAD(1-) -> adenosine 5'-monophosphate(2-) + 2 hydron + NMN(-) in the peroxisome. NAD diphosphatase peroxisomal (EC 3.6.1.22), encoded by NPY1 [YGL067W]. Rhea 11800.
- ATP(4-) + deamido-NAD(2-) + ammonium -> adenosine 5'-monophosphate(2-) + hydron + NAD(1-) + diphosphate(3-) in the nucleus. NAD synthase nh3 nuclear (EC 6.3.1.5), encoded by QNS1 [YHR074W]. Rhea 21188.
- hydrogenphosphate + N-ribosylnicotinamide <-> hydron + nicotinamide + alpha-D-ribose 1-phosphate(2-) in the cytosol. purine nucleoside phosphorylase (EC 2.4.2.1), no gene assigned.
- hydron + nicotinate + 5-O-phosphonato-alpha-D-ribofuranosyl diphosphate(5-) -> nicotinate D-ribonucleotide(2-) + diphosphate(3-) in the cytosol. NAPRTase (rev) (EC 2.4.2.11), encoded by NPT1 [YOR209C].
- ATP(4-) + hydron + nicotinate D-ribonucleotide(2-) -> deamido-NAD(2-) + diphosphate(3-) in the cytosol. nicotinate-nucleotide adenylyltransferase (EC 2.7.7.18), encoded by NMA1 [YLR328W]. Rhea 22860.
- ATP(4-) + deamido-NAD(2-) + ammonium -> adenosine 5'-monophosphate(2-) + hydron + NAD(1-) + diphosphate(3-) in the cytosol. NAD synthase (nh3) (EC 6.3.1.5), encoded by QNS1 [YHR074W]. Rhea 21188.
- ATP(4-) + hydron + NMN(-) -> NAD(1-) + diphosphate(3-) in the cytosol. nicotinamide-nucleotide adenylyltransferase (EC 2.7.7.1), encoded by NMA2 [YGR010W]. Rhea 21360.
- ATP(4-) + NAD(1-) -> ADP(3-) + hydron + NADP(3-) in the cytosol. NAD kinase (EC 2.7.1.23), encoded by UTR1 [YJR049C] or YEF1 [YEL041W] or POS5 [YPL188W]. Rhea 18629.
- 2 hydron + 5-O-phosphonato-alpha-D-ribofuranosyl diphosphate(5-) + quinolinate(2-) -> carbon dioxide + nicotinate D-ribonucleotide(2-) + diphosphate(3-) in the cytosol. nicotinate-nucleotide diphosphorylase (carboxylating) (EC 2.4.2.19), encoded by BNA6 [YFR047C]. Rhea 12733.
- water + NADP(3-) -> NAD(1-) + hydrogenphosphate in the cytosol. NADP phosphatase (EC 3.1.3.-, 3.1.3.1, 3.1.3.2), no gene assigned. Rhea 28050.
- water + NAD(1-) -> ADP-D-ribose(2-) + hydron + nicotinamide in the cytosol. NAD nucleosidase (EC 3.2.2.5), no gene assigned. Rhea 16301.
- water + nicotinamide <-> nicotinate + ammonium in the cytosol. nicotinamidase (EC 3.5.1.19), encoded by PNC1 [YGL037C]. Rhea 14545.
- (S)-S-adenosyl-L-methionine + nicotinamide -> 1-methylnicotinamide + S-adenosyl-L-homocysteine zwitterion in the cytosol. Nicotinamide N methyltransferase (EC 2.1.1.1), encoded by NNT1 [YLR285W].
- adenosine + hydrogenphosphate <-> adenine + alpha-D-ribose 1-phosphate(2-) in the mitochondrion. purine nucleoside phosphorylase Adenosine mitochondrial (EC 2.4.2.1), encoded by PNP1 [YLR209C]. Rhea 27642.
- guanosine + hydrogenphosphate <-> guanine + alpha-D-ribose 1-phosphate(2-) in the mitochondrion. purine nucleoside phosphorylase Guanosine mitochondrial (EC 2.4.2.1), encoded by PNP1 [YLR209C]. Rhea 13233.
- ATP(4-) + N-ribosylnicotinamide -> ADP(3-) + hydron + NMN(-) in the cytosol. ribosylnicotinamide kinase (EC 2.7.1.22), encoded by NRK1 [YNL129W]. Rhea 14017.
- ATP(4-) + NAD(1-) -> ADP(3-) + hydron + NADP(3-) in the mitochondrion. NAD kinase mitochondrial (EC 2.7.1.23), encoded by YEF1 [YEL041W] or UTR1 [YJR049C] or POS5 [YPL188W]. Rhea 18629.
- hydron + nicotinate + 5-O-phosphonato-alpha-D-ribofuranosyl diphosphate(5-) -> nicotinate D-ribonucleotide(2-) + diphosphate(3-) in the mitochondrion. NAPRTase mitochondrial (EC 2.4.2.11), encoded by NPT1 [YOR209C].
- ATP(4-) + hydron + nicotinate D-ribonucleotide(2-) -> deamido-NAD(2-) + diphosphate(3-) in the mitochondrion. nicotinate nucleotide adenylyltransferase mitochondrial (EC 2.7.7.18), encoded by NMA1 [YLR328W]. Rhea 22860.
- ATP(4-) + hydron + NMN(-) -> NAD(1-) + diphosphate(3-) in the mitochondrion. nicotinamide nucleotide adenylyltransferase mitochondrial (EC 2.7.7.1), encoded by NMA1 [YLR328W]. Rhea 21360.
- water + NAD(1-) -> ADP-D-ribose(2-) + hydron + nicotinamide in the mitochondrion. NAD nucleosidase mitochondrial (EC 3.2.2.5), no gene assigned. Rhea 16301.
- 2 hydron + 5-O-phosphonato-alpha-D-ribofuranosyl diphosphate(5-) + quinolinate(2-) -> carbon dioxide + nicotinate D-ribonucleotide(2-) + diphosphate(3-) in the mitochondrion. nicotinate nucleotide diphosphorylase carboxylating mitochondrial (EC 2.4.2.19), encoded by BNA6 [YFR047C]. Rhea 12733.
- water + nicotinamide <-> nicotinate + ammonium in the mitochondrion. nicotinamidase reversible mitochondrial (EC 3.5.1.19), encoded by PNC1 [YGL037C]. Rhea 14545.
- water + NADP(3-) -> NAD(1-) + hydrogenphosphate in the mitochondrion. NADP phosphatase (EC 3.1.3.-, 3.1.3.1, 3.1.3.2), no gene assigned. Rhea 28050.

Subsystem: NAD Biosynthesis